Nitrotoluene degradation - Halomonas sp. FeN2
KEGG pathway hafn00633
Organism: Halomonas sp. FeN2 (Prokaryotes > Bacteria > other Gammaproteobacteria > Halomonas)
Genes are placed on KEGG's reference pathway by orthology. The organism may not use every step.
Only part of this genome's gene assignments is listed here.
Class: Metabolism > Xenobiotics biodegradation and metabolism

Reactions:
* Trinitrotoluene => 4-Hydroxylamino-2,6-dinitrotoluene. Trinitrotoluene + 2 NADPH + 2 H+ <=> 4-Hydroxylamino-2,6-dinitrotoluene + 2 NADP+ + H2O (R08014, EC 1.-.-.-). Catalysed by N-ethylmaleimide reductase: KF947_08275.
* Trinitrotoluene => 4-Hydroxylamino-2,6-dinitrotoluene. Trinitrotoluene + 2 NADH + 2 H+ <=> 4-Hydroxylamino-2,6-dinitrotoluene + 2 NAD+ + H2O (R08017, EC 1.-.-.-). Catalysed by N-ethylmaleimide reductase: KF947_08275.
* Trinitrotoluene => 2-Hydroxylamino-4,6-dinitrotoluene. Trinitrotoluene + 2 NADH + 2 H+ <=> 2-Hydroxylamino-4,6-dinitrotoluene + 2 NAD+ + H2O (R08042, EC 1.-.-.-). Catalysed by N-ethylmaleimide reductase: KF947_08275.
